halo_keggmodel_50 (Halo-GEM): Riboflavin metabolism
Organism: an organism that the file does not name
12 reactions and 9 genes.

- 3 H2O + GTP <=> Diphosphate + Formate + 2,5-Diamino-6-(5-phospho-D-ribosylamino)pyrimidin-4(3H)-one in the system. GTP 7,8-8,9-dihydrolase (diphosphate-forming) (EC 3.5.4.25), encoded by TD01GL003636 or TD01GL000975 or TD01GL002573. Included by getKEGGModelFromOrganism (using HMMs)
- D-Ribulose 5-phosphate <=> Formate + L-3,4-Dihydroxybutan-2-one 4-phosphate in the system. D-ribulose 5-phosphate formate-lyase (L-3,4-dihydroxybutan-2-one 4-phosphate-forming) (EC 4.1.99.12), encoded by TD01GL003636 or TD01GL002573. Included by getKEGGModelFromOrganism (using HMMs)
- 5-Amino-6-(1-D-ribitylamino)uracil + L-3,4-Dihydroxybutan-2-one 4-phosphate <=> 2 H2O + Orthophosphate + 6,7-Dimethyl-8-(D-ribityl)lumazine in the system. 5-amino-6-(D-ribitylamino)uracil butanedionetransferase (EC 2.5.1.78), encoded by TD01GL002572. Included by getKEGGModelFromOrganism (using HMMs)
- 2 6,7-Dimethyl-8-(D-ribityl)lumazine <=> Riboflavin + 5-Amino-6-(1-D-ribitylamino)uracil in the system. 6,7-Dimethyl-8-(1-D-ribityl)lumazine:6,7-dimethyl-8-(1-D-ribityl)lumazine 2,3-butanediyltransferase (EC 2.5.1.9), encoded by TD01GL001664. Included by getKEGGModelFromOrganism (using HMMs)
- H2O + FMN <=> Orthophosphate + Riboflavin in the system. riboflavin-5-phosphate phosphohydrolase (EC 3.1.3.2, 3.1.3.102), encoded by TD01GL003699. Included by getKEGGModelFromOrganism (using HMMs)
- ATP + Riboflavin <=> ADP + FMN in the system. ATP:riboflavin 5'-phosphotransferase (EC 2.7.1.26), encoded by TD01GL003251. Included by getKEGGModelFromOrganism (using HMMs)
- ATP + FMN <=> Diphosphate + FAD in the system. ATP:FMN adenylyltransferase (EC 2.7.7.2), encoded by TD01GL003251. Included by getKEGGModelFromOrganism (using HMMs)
- NAD+ + Reduced FMN <=> NADH + FMN + H+ in the system. FMNH2:NAD+ oxidoreductase (EC 1.5.1.36, 1.5.1.39, 1.5.1.41, 1.5.1.42), encoded by TD01GL002739. Included by getKEGGModelFromOrganism (using HMMs)
- NADP+ + Reduced FMN <=> NADPH + FMN + H+ in the system. FMNH2:NADP+ oxidoreductase (EC 1.5.1.38, 1.5.1.39, 1.5.1.-), encoded by TD01GL002739. Included by getKEGGModelFromOrganism (using HMMs)
- H2O + 5-Amino-6-(5'-phospho-D-ribitylamino)uracil <=> Orthophosphate + 5-Amino-6-(1-D-ribitylamino)uracil in the system. 5-amino-6-(5-phospho-D-ribitylamino)uracil phosphohydrolase (EC 3.1.3.104), encoded by TD01GL003699. Included by getKEGGModelFromOrganism (using HMMs)
- H2O + 2,5-Diamino-6-(5-phospho-D-ribosylamino)pyrimidin-4(3H)-one <=> Ammonia + 5-Amino-6-(5'-phosphoribosylamino)uracil in the system. 2,5-Diamino-6-hydroxy-4-(5-phosphoribosylamino)-pyrimidine 2-aminohydrolase (EC 3.5.4.26), encoded by TD01GL002574. Included by getKEGGModelFromOrganism (using HMMs)
- NADP+ + 5-Amino-6-(5'-phospho-D-ribitylamino)uracil <=> NADPH + H+ + 5-Amino-6-(5'-phosphoribosylamino)uracil in the system. 5-amino-6-(5-phosphoribitylamino)uracil:NADP+ 1'-oxidoreductase (EC 1.1.1.193), encoded by TD01GL002574. Included by getKEGGModelFromOrganism (using HMMs)